# Cardiolipin Biosynthesis CL(14:1(9Z)/18:1(9Z)/18:1(9Z)/22:1(13Z)) (SMP0097453, PW098476)

Organism: Drosophila melanogaster
Category: Metabolic

## Summary
Cardiolipin (CL) is an important component of the inner mitochondrial membrane where it constitutes about 20% of the total lipid composition. It is essential for the optimal function of numerous enzymes that are involved in mitochondrial energy metabolism (Wikipedia). Cardiolipin biosynthesis occurs mainly in the mitochondria, but there also exists an alternative synthesis route for CDP-diacylglycerol that takes place in the endoplasmic reticulum. This second route may supplement this pathway. All membrane-localized enzymes are coloured dark green in the image. First, dihydroxyacetone phosphate (or glycerone phosphate) from glycolysis is used by the cytosolic enzyme glycerol-3-phosphate dehydrogenase [NAD(+)] to synthesize sn-glycerol 3-phosphate. Second, the mitochondrial outer membrane enzyme glycerol-3-phosphate acyltransferase esterifies an acyl-group to the sn-1 position of sn-glycerol 3-phosphate to form 1-acyl-sn-glycerol 3-phosphate (lysophosphatidic acid or LPA). Third, the enzyme 1-acyl-sn-glycerol-3-phosphate acyltransferase converts LPA into phosphatidic acid (PA or 1,2-diacyl-sn-glycerol 3-phosphate) by esterifying an acyl-group to the sn-2 position of the glycerol backbone. PA is then transferred to the inner mitochondrial membrane to continue cardiolipin synthesis. Fourth, magnesium-dependent phosphatidate cytidylyltransferase catalyzes the conversion of PA into CDP-diacylglycerol. Fifth, CDP-diacylglycerol--glycerol-3-phosphate 3-phosphatidyltransferase synthesizes phosphatidylglycerophosphate (PGP). Sixth, phosphatidylglycerophosphatase and protein-tyrosine phosphatase dephosphorylates PGP to form phosphatidylglycerol (PG). Last, cardiolipin synthase catalyzes the synthesis of cardiolipin by transferring a phosphatidyl group from a second CDP-diacylglycerol to PG. It requires a divalent metal cation cofactor.

## Reactions
1. NADH + Dihydroxyacetone phosphate + Hydrogen Ion => NAD + Glycerol 3-phosphate; catalysed by Glycerol-3-phosphate dehydrogenase [NAD(+)], cytoplasmic (Gpdh)
2. Myristoleoyl-CoA + Glycerol 3-phosphate => Coenzyme A + LPA(14:1(9Z)/0:0); catalysed by BcDNA.GH07066 (mino)
3. Oleoyl-CoA + LPA(14:1(9Z)/0:0) => Coenzyme A + PA(14:1(9Z)/18:1(9Z)); catalysed by 1-acyl-sn-glycerol-3-phosphate acyltransferase (Agpat1)
4. Transport: PA(14:1(9Z)/18:1(9Z)) [Mitochondrial Outer Membrane] => PA(14:1(9Z)/18:1(9Z)) [Mitochondrial Inner Membrane]
5. Cytidine triphosphate + PA(14:1(9Z)/18:1(9Z)) => CDP-DG(14:1(9Z)/18:1(9Z)) + Pyrophosphate; catalysed by Phosphatidate cytidylyltransferase (CdsA-RA); EC 2.7.7.41
6. CDP-DG(14:1(9Z)/18:1(9Z)) + Glycerol 3-phosphate => Cytidine monophosphate + PGP(14:1(9Z)/18:1(9Z)); catalysed by CDP-diacylglycerol--glycerol-3-phosphate 3-phosphatidyltransferase (PL D); EC 2.7.8.5
7. Water + PGP(14:1(9Z)/18:1(9Z)) => PG(14:1(9Z)/18:1(9Z)) + Phosphate; catalysed by Phosphatidylglycerophosphatase and protein-tyrosine phosphatase 1 (PTPMT1)
8. CDP-DG(18:1(9Z)/22:1(13Z)) + PG(14:1(9Z)/18:1(9Z)) => Cytidine monophosphate + CL(14:1(9Z)/18:1(9Z)/18:1(9Z)/22:1(13Z)); catalysed by Probable cardiolipin synthase (CMP-forming) (CLS)

## Linked pathways
Glycolysis via Dihydroxyacetone phosphate

## Proteins
Phosphatidate cytidylyltransferase (CdsA-RA, B6IDT4); BcDNA.GH07066 (mino, Q9Y137); 1-acyl-sn-glycerol-3-phosphate acyltransferase (Agpat1, Q9VYJ4); Glycerol-3-phosphate dehydrogenase [NAD(+)], cytoplasmic (Gpdh, Q9VML0); CDP-diacylglycerol--glycerol-3-phosphate 3-phosphatidyltransferase (PL D, Q9VE36); Phosphatidylglycerophosphatase and protein-tyrosine phosphatase 1 (PTPMT1, Q9VCI6); Probable cardiolipin synthase (CMP-forming) (CLS, Q9VBN4)

## Metabolites
CDP-DG(14:1(9Z)/18:1(9Z)); CDP-DG(18:1(9Z)/22:1(13Z)); CL(14:1(9Z)/18:1(9Z)/18:1(9Z)/22:1(13Z)); Coenzyme A; Cytidine monophosphate; Cytidine triphosphate; Dihydroxyacetone phosphate; Glycerol 3-phosphate; Hydrogen Ion; LPA(14:1(9Z)/0:0); Myristoleoyl-CoA; NAD; NADH; Oleoyl-CoA; PA(14:1(9Z)/18:1(9Z)); PG(14:1(9Z)/18:1(9Z)); PGP(14:1(9Z)/18:1(9Z)); Phosphate; Pyrophosphate; Water